Transport in Homo sapiens (part 95 of 102)
Subsystem of EC_HMR_wBiomass (SysBioChalmers/EnzymeConstrained_humanModels), a genome-scale metabolic model of Homo sapiens. It holds 22879 reactions.
The model file names no subsystems; reactions are grouped by the subsystem or pathway that their identifiers have in BiGG, VMH, KEGG or MetaCyc, so a group may be only a fragment of its pathway.

21346. (reversible) (No3) (HMR_2717_REVNo3)
   0.0190304 prot_Q92523 [peroxisome] + pmet_HMR_2717_REV [cytosol] → (8Z,11Z,14Z,17Z)-eicosatetraenoyl-CoA [cytosol] + L-carnitine [cytosol]

21347. (reversible) (No1) (HMR_2720_REVNo1)
   0.0190304 prot_P50416 [peroxisome] + pmet_HMR_2720_REV [cytosol] → (5Z,8Z,11Z,14Z,17Z)-eicosapentaenoyl-CoA [cytosol] + L-carnitine [cytosol]

21348. (reversible) (No2) (HMR_2720_REVNo2)
   0.0190304 prot_Q8TCG5 [peroxisome] + pmet_HMR_2720_REV [cytosol] → (5Z,8Z,11Z,14Z,17Z)-eicosapentaenoyl-CoA [cytosol] + L-carnitine [cytosol]

21349. (reversible) (No3) (HMR_2720_REVNo3)
   0.0190304 prot_Q92523 [peroxisome] + pmet_HMR_2720_REV [cytosol] → (5Z,8Z,11Z,14Z,17Z)-eicosapentaenoyl-CoA [cytosol] + L-carnitine [cytosol]

21350. (reversible) (No1) (HMR_2726_REVNo1)
   0.0190304 prot_P50416 [peroxisome] + pmet_HMR_2726_REV [cytosol] → (7Z,10Z,13Z,16Z,19Z)-docosapentaenoyl-CoA [cytosol] + L-carnitine [cytosol]

21351. (reversible) (No2) (HMR_2726_REVNo2)
   0.0190304 prot_Q8TCG5 [peroxisome] + pmet_HMR_2726_REV [cytosol] → (7Z,10Z,13Z,16Z,19Z)-docosapentaenoyl-CoA [cytosol] + L-carnitine [cytosol]

21352. (reversible) (No3) (HMR_2726_REVNo3)
   0.0190304 prot_Q92523 [peroxisome] + pmet_HMR_2726_REV [cytosol] → (7Z,10Z,13Z,16Z,19Z)-docosapentaenoyl-CoA [cytosol] + L-carnitine [cytosol]

21353. (reversible) (No1) (HMR_2730_REVNo1)
   0.0190304 prot_P50416 [peroxisome] + pmet_HMR_2730_REV [cytosol] → (4Z,7Z,10Z,13Z,16Z,19Z)-docosahexaenoyl-CoA [cytosol] + L-carnitine [cytosol]

21354. (reversible) (No2) (HMR_2730_REVNo2)
   0.0190304 prot_Q8TCG5 [peroxisome] + pmet_HMR_2730_REV [cytosol] → (4Z,7Z,10Z,13Z,16Z,19Z)-docosahexaenoyl-CoA [cytosol] + L-carnitine [cytosol]

21355. (reversible) (No3) (HMR_2730_REVNo3)
   0.0190304 prot_Q92523 [peroxisome] + pmet_HMR_2730_REV [cytosol] → (4Z,7Z,10Z,13Z,16Z,19Z)-docosahexaenoyl-CoA [cytosol] + L-carnitine [cytosol]

21356. (reversible) (No1) (HMR_2733_REVNo1)
   0.0190304 prot_P50416 [peroxisome] + pmet_HMR_2733_REV [cytosol] → (11Z,14Z,17Z)-eicosatrienoyl-CoA [cytosol] + L-carnitine [cytosol]

21357. (reversible) (No2) (HMR_2733_REVNo2)
   0.0190304 prot_Q8TCG5 [peroxisome] + pmet_HMR_2733_REV [cytosol] → (11Z,14Z,17Z)-eicosatrienoyl-CoA [cytosol] + L-carnitine [cytosol]

21358. (reversible) (No3) (HMR_2733_REVNo3)
   0.0190304 prot_Q92523 [peroxisome] + pmet_HMR_2733_REV [cytosol] → (11Z,14Z,17Z)-eicosatrienoyl-CoA [cytosol] + L-carnitine [cytosol]

21359. (reversible) (No1) (HMR_2736_REVNo1)
   0.0190304 prot_P50416 [peroxisome] + pmet_HMR_2736_REV [cytosol] → 13,16,19-docosatrienoyl-CoA [cytosol] + L-carnitine [cytosol]

21360. (reversible) (No2) (HMR_2736_REVNo2)
   0.0190304 prot_Q8TCG5 [peroxisome] + pmet_HMR_2736_REV [cytosol] → 13,16,19-docosatrienoyl-CoA [cytosol] + L-carnitine [cytosol]

21361. (reversible) (No3) (HMR_2736_REVNo3)
   0.0190304 prot_Q92523 [peroxisome] + pmet_HMR_2736_REV [cytosol] → 13,16,19-docosatrienoyl-CoA [cytosol] + L-carnitine [cytosol]

21362. (reversible) (No1) (HMR_2739_REVNo1)
   0.0190304 prot_P50416 [peroxisome] + pmet_HMR_2739_REV [cytosol] → 10,13,16,19-docosatetraenoyl-CoA [cytosol] + L-carnitine [cytosol]

21363. (reversible) (No2) (HMR_2739_REVNo2)
   0.0190304 prot_Q8TCG5 [peroxisome] + pmet_HMR_2739_REV [cytosol] → 10,13,16,19-docosatetraenoyl-CoA [cytosol] + L-carnitine [cytosol]

21364. (reversible) (No3) (HMR_2739_REVNo3)
   0.0190304 prot_Q92523 [peroxisome] + pmet_HMR_2739_REV [cytosol] → 10,13,16,19-docosatetraenoyl-CoA [cytosol] + L-carnitine [cytosol]

21365. (reversible) (No1) (HMR_2742_REVNo1)
   0.0190304 prot_P50416 [peroxisome] + pmet_HMR_2742_REV [cytosol] → CoA [cytosol] + linoleic-carnitine [cytosol]

21366. (reversible) (No2) (HMR_2742_REVNo2)
   0.0190304 prot_Q8TCG5 [peroxisome] + pmet_HMR_2742_REV [cytosol] → CoA [cytosol] + linoleic-carnitine [cytosol]

21367. (reversible) (No3) (HMR_2742_REVNo3)
   0.0190304 prot_Q92523 [peroxisome] + pmet_HMR_2742_REV [cytosol] → CoA [cytosol] + linoleic-carnitine [cytosol]

21368. (reversible) (No1) (HMR_2746_REVNo1)
   0.0190304 prot_P50416 [peroxisome] + pmet_HMR_2746_REV [cytosol] → CoA [cytosol] + gamma-linolenoylcarnitine [cytosol]

21369. (reversible) (No2) (HMR_2746_REVNo2)
   0.0190304 prot_Q8TCG5 [peroxisome] + pmet_HMR_2746_REV [cytosol] → CoA [cytosol] + gamma-linolenoylcarnitine [cytosol]

21370. (reversible) (No3) (HMR_2746_REVNo3)
   0.0190304 prot_Q92523 [peroxisome] + pmet_HMR_2746_REV [cytosol] → CoA [cytosol] + gamma-linolenoylcarnitine [cytosol]

21371. (reversible) (No1) (HMR_2752_REVNo1)
   0.0190304 prot_P50416 [peroxisome] + pmet_HMR_2752_REV [cytosol] → CoA [cytosol] + eicosatrienoylcarnitine [cytosol]

21372. (reversible) (No2) (HMR_2752_REVNo2)
   0.0190304 prot_Q8TCG5 [peroxisome] + pmet_HMR_2752_REV [cytosol] → CoA [cytosol] + eicosatrienoylcarnitine [cytosol]

21373. (reversible) (No3) (HMR_2752_REVNo3)
   0.0190304 prot_Q92523 [peroxisome] + pmet_HMR_2752_REV [cytosol] → CoA [cytosol] + eicosatrienoylcarnitine [cytosol]

21374. (reversible) (No1) (HMR_2755_REVNo1)
   0.0190304 prot_P50416 [peroxisome] + pmet_HMR_2755_REV [cytosol] → arachidonyl-carnitine [cytosol] + CoA [cytosol]

21375. (reversible) (No2) (HMR_2755_REVNo2)
   0.0190304 prot_Q8TCG5 [peroxisome] + pmet_HMR_2755_REV [cytosol] → arachidonyl-carnitine [cytosol] + CoA [cytosol]

21376. (reversible) (No3) (HMR_2755_REVNo3)
   0.0190304 prot_Q92523 [peroxisome] + pmet_HMR_2755_REV [cytosol] → arachidonyl-carnitine [cytosol] + CoA [cytosol]

21377. (reversible) (No1) (HMR_2759_REVNo1)
   0.0190304 prot_P50416 [peroxisome] + pmet_HMR_2759_REV [cytosol] → (7Z,10Z,13Z,16Z)-docosatetraenoyl-CoA [cytosol] + L-carnitine [cytosol]

21378. (reversible) (No2) (HMR_2759_REVNo2)
   0.0190304 prot_Q8TCG5 [peroxisome] + pmet_HMR_2759_REV [cytosol] → (7Z,10Z,13Z,16Z)-docosatetraenoyl-CoA [cytosol] + L-carnitine [cytosol]

21379. (reversible) (No3) (HMR_2759_REVNo3)
   0.0190304 prot_Q92523 [peroxisome] + pmet_HMR_2759_REV [cytosol] → (7Z,10Z,13Z,16Z)-docosatetraenoyl-CoA [cytosol] + L-carnitine [cytosol]

21380. (reversible) (No1) (HMR_2762_REVNo1)
   0.0190304 prot_P50416 [peroxisome] + pmet_HMR_2762_REV [cytosol] → (4Z,7Z,10Z,13Z,16Z)-docosapentaenoyl-CoA [cytosol] + L-carnitine [cytosol]

21381. (reversible) (No2) (HMR_2762_REVNo2)
   0.0190304 prot_Q8TCG5 [peroxisome] + pmet_HMR_2762_REV [cytosol] → (4Z,7Z,10Z,13Z,16Z)-docosapentaenoyl-CoA [cytosol] + L-carnitine [cytosol]

21382. (reversible) (No3) (HMR_2762_REVNo3)
   0.0190304 prot_Q92523 [peroxisome] + pmet_HMR_2762_REV [cytosol] → (4Z,7Z,10Z,13Z,16Z)-docosapentaenoyl-CoA [cytosol] + L-carnitine [cytosol]

21383. (reversible) (No1) (HMR_2768_REVNo1)
   0.0190304 prot_P50416 [peroxisome] + pmet_HMR_2768_REV [cytosol] → (11Z,14Z)-eicosadienoyl-CoA [cytosol] + L-carnitine [cytosol]

21384. (reversible) (No2) (HMR_2768_REVNo2)
   0.0190304 prot_Q8TCG5 [peroxisome] + pmet_HMR_2768_REV [cytosol] → (11Z,14Z)-eicosadienoyl-CoA [cytosol] + L-carnitine [cytosol]

21385. (reversible) (No3) (HMR_2768_REVNo3)
   0.0190304 prot_Q92523 [peroxisome] + pmet_HMR_2768_REV [cytosol] → (11Z,14Z)-eicosadienoyl-CoA [cytosol] + L-carnitine [cytosol]

21386. (reversible) (No1) (HMR_2771_REVNo1)
   0.0190304 prot_P50416 [peroxisome] + pmet_HMR_2771_REV [cytosol] → (13Z,16Z)-docosadienoyl-CoA [cytosol] + L-carnitine [cytosol]

21387. (reversible) (No2) (HMR_2771_REVNo2)
   0.0190304 prot_Q8TCG5 [peroxisome] + pmet_HMR_2771_REV [cytosol] → (13Z,16Z)-docosadienoyl-CoA [cytosol] + L-carnitine [cytosol]

21388. (reversible) (No3) (HMR_2771_REVNo3)
   0.0190304 prot_Q92523 [peroxisome] + pmet_HMR_2771_REV [cytosol] → (13Z,16Z)-docosadienoyl-CoA [cytosol] + L-carnitine [cytosol]

21389. (reversible) (No1) (HMR_2774_REVNo1)
   0.0190304 prot_P50416 [peroxisome] + pmet_HMR_2774_REV [cytosol] → 10,13,16-docosatrienoyl-CoA [cytosol] + L-carnitine [cytosol]

21390. (reversible) (No2) (HMR_2774_REVNo2)
   0.0190304 prot_Q8TCG5 [peroxisome] + pmet_HMR_2774_REV [cytosol] → 10,13,16-docosatrienoyl-CoA [cytosol] + L-carnitine [cytosol]

21391. (reversible) (No3) (HMR_2774_REVNo3)
   0.0190304 prot_Q92523 [peroxisome] + pmet_HMR_2774_REV [cytosol] → 10,13,16-docosatrienoyl-CoA [cytosol] + L-carnitine [cytosol]

21392. (reversible) (No1) (HMR_2877_REVNo1)
   0.0190304 prot_P50416 [peroxisome] + pmet_HMR_2877_REV [cytosol] → 12,15,18,21-tetracosatetraenoyl-CoA [cytosol] + L-carnitine [cytosol]

21393. (reversible) (No2) (HMR_2877_REVNo2)
   0.0190304 prot_Q8TCG5 [peroxisome] + pmet_HMR_2877_REV [cytosol] → 12,15,18,21-tetracosatetraenoyl-CoA [cytosol] + L-carnitine [cytosol]

21394. (reversible) (No3) (HMR_2877_REVNo3)
   0.0190304 prot_Q92523 [peroxisome] + pmet_HMR_2877_REV [cytosol] → 12,15,18,21-tetracosatetraenoyl-CoA [cytosol] + L-carnitine [cytosol]

21395. (reversible) (No1) (HMR_3032_REVNo1)
   0.0190304 prot_P50416 [peroxisome] + pmet_HMR_3032_REV [cytosol] → CoA [cytosol] + L-octanoylcarnitine [cytosol]

21396. (reversible) (No2) (HMR_3032_REVNo2)
   0.0190304 prot_Q8TCG5 [peroxisome] + pmet_HMR_3032_REV [cytosol] → CoA [cytosol] + L-octanoylcarnitine [cytosol]

21397. (reversible) (No3) (HMR_3032_REVNo3)
   0.0190304 prot_Q92523 [peroxisome] + pmet_HMR_3032_REV [cytosol] → CoA [cytosol] + L-octanoylcarnitine [cytosol]

21398. (reversible) (No1) (HMR_0161_REVNo1)
   7.21501e-06 prot_P43155 [peroxisome] + pmet_HMR_0161_REV [mitochondria] → CoA [mitochondria] + O-butanoylcarnitine [mitochondria]

21399. (reversible) (No2) (HMR_0161_REVNo2)
   0.0190304 prot_P23786 [peroxisome] + pmet_HMR_0161_REV [mitochondria] → CoA [mitochondria] + O-butanoylcarnitine [mitochondria]

21400. (reversible) (No1) (HMR_2593_REVNo1)
   7.21501e-06 prot_P43155 [peroxisome] + pmet_HMR_2593_REV [mitochondria] → CoA [mitochondria] + O-acetylcarnitine [mitochondria]

21401. (reversible) (No2) (HMR_2593_REVNo2)
   0.00025025 prot_P23786 [peroxisome] + pmet_HMR_2593_REV [mitochondria] → CoA [mitochondria] + O-acetylcarnitine [mitochondria]

21402. (reversible) (No1) (HMR_2598_REVNo1)
   7.21501e-06 prot_P43155 [peroxisome] + pmet_HMR_2598_REV [mitochondria] → CoA [mitochondria] + O-propanoylcarnitine [mitochondria]

21403. (reversible) (No2) (HMR_2598_REVNo2)
   0.0190304 prot_P23786 [peroxisome] + pmet_HMR_2598_REV [mitochondria] → CoA [mitochondria] + O-propanoylcarnitine [mitochondria]

21404. (reversible) (No1) (HMR_2601_REVNo1)
   7.21501e-06 prot_P43155 [peroxisome] + pmet_HMR_2601_REV [mitochondria] → CoA [mitochondria] + malonyl-carnitin [mitochondria]

21405. (reversible) (No2) (HMR_2601_REVNo2)
   0.000301932 prot_P23786 [peroxisome] + pmet_HMR_2601_REV [mitochondria] → CoA [mitochondria] + malonyl-carnitin [mitochondria]

21406. (reversible) (No1) (HMR_2604_REVNo1)
   7.21501e-06 prot_P43155 [peroxisome] + pmet_HMR_2604_REV [mitochondria] → CoA [mitochondria] + dodecanoylcarnitine [mitochondria]

21407. (reversible) (No2) (HMR_2604_REVNo2)
   0.0190304 prot_P23786 [peroxisome] + pmet_HMR_2604_REV [mitochondria] → CoA [mitochondria] + dodecanoylcarnitine [mitochondria]

21408. (reversible) (No1) (HMR_2607_REVNo1)
   7.21501e-06 prot_P43155 [peroxisome] + pmet_HMR_2607_REV [mitochondria] → CoA [mitochondria] + tridecanoylcarnitine [mitochondria]

21409. (reversible) (No2) (HMR_2607_REVNo2)
   0.0190304 prot_P23786 [peroxisome] + pmet_HMR_2607_REV [mitochondria] → CoA [mitochondria] + tridecanoylcarnitine [mitochondria]

21410. (reversible) (No1) (HMR_2610_REVNo1)
   7.21501e-06 prot_P43155 [peroxisome] + pmet_HMR_2610_REV [mitochondria] → CoA [mitochondria] + tetradecanoylcarnitine [mitochondria]

21411. (reversible) (No2) (HMR_2610_REVNo2)
   0.0190304 prot_P23786 [peroxisome] + pmet_HMR_2610_REV [mitochondria] → CoA [mitochondria] + tetradecanoylcarnitine [mitochondria]

21412. (reversible) (No1) (HMR_2613_REVNo1)
   7.21501e-06 prot_P43155 [peroxisome] + pmet_HMR_2613_REV [mitochondria] → (9E)-tetradecenoyl-CoA [mitochondria] + L-carnitine [mitochondria]

21413. (reversible) (No2) (HMR_2613_REVNo2)
   0.0190304 prot_P23786 [peroxisome] + pmet_HMR_2613_REV [mitochondria] → (9E)-tetradecenoyl-CoA [mitochondria] + L-carnitine [mitochondria]

21414. (reversible) (No1) (HMR_2618_REVNo1)
   7.21501e-06 prot_P43155 [peroxisome] + pmet_HMR_2618_REV [mitochondria] → (7Z)-tetradecenoyl-CoA [mitochondria] + L-carnitine [mitochondria]

21415. (reversible) (No2) (HMR_2618_REVNo2)
   0.0190304 prot_P23786 [peroxisome] + pmet_HMR_2618_REV [mitochondria] → (7Z)-tetradecenoyl-CoA [mitochondria] + L-carnitine [mitochondria]

21416. (reversible) (No1) (HMR_2622_REVNo1)
   7.21501e-06 prot_P43155 [peroxisome] + pmet_HMR_2622_REV [mitochondria] → 5-tetradecenoyl-CoA [mitochondria] + L-carnitine [mitochondria]

21417. (reversible) (No2) (HMR_2622_REVNo2)
   0.0190304 prot_P23786 [peroxisome] + pmet_HMR_2622_REV [mitochondria] → 5-tetradecenoyl-CoA [mitochondria] + L-carnitine [mitochondria]

21418. (reversible) (No1) (HMR_2625_REVNo1)
   7.21501e-06 prot_P43155 [peroxisome] + pmet_HMR_2625_REV [mitochondria] → CoA [mitochondria] + pentadecanoylcarnitine [mitochondria]

21419. (reversible) (No2) (HMR_2625_REVNo2)
   0.0190304 prot_P23786 [peroxisome] + pmet_HMR_2625_REV [mitochondria] → CoA [mitochondria] + pentadecanoylcarnitine [mitochondria]

21420. (reversible) (No1) (HMR_2630_REVNo1)
   7.21501e-06 prot_P43155 [peroxisome] + pmet_HMR_2630_REV [mitochondria] → CoA [mitochondria] + L-palmitoylcarnitine [mitochondria]

21421. (reversible) (No2) (HMR_2630_REVNo2)
   0.0190304 prot_P23786 [peroxisome] + pmet_HMR_2630_REV [mitochondria] → CoA [mitochondria] + L-palmitoylcarnitine [mitochondria]

21422. (reversible) (No1) (HMR_2635_REVNo1)
   7.21501e-06 prot_P43155 [peroxisome] + pmet_HMR_2635_REV [mitochondria] → 7-hexadecenoyl-CoA [mitochondria] + L-carnitine [mitochondria]

21423. (reversible) (No2) (HMR_2635_REVNo2)
   0.0190304 prot_P23786 [peroxisome] + pmet_HMR_2635_REV [mitochondria] → 7-hexadecenoyl-CoA [mitochondria] + L-carnitine [mitochondria]

21424. (reversible) (No1) (HMR_2640_REVNo1)
   7.21501e-06 prot_P43155 [peroxisome] + pmet_HMR_2640_REV [mitochondria] → CoA [mitochondria] + palmitoleoyl-carnitine [mitochondria]

21425. (reversible) (No2) (HMR_2640_REVNo2)
   0.0190304 prot_P23786 [peroxisome] + pmet_HMR_2640_REV [mitochondria] → CoA [mitochondria] + palmitoleoyl-carnitine [mitochondria]

21426. (reversible) (No1) (HMR_2646_REVNo1)
   7.21501e-06 prot_P43155 [peroxisome] + pmet_HMR_2646_REV [mitochondria] → CoA [mitochondria] + heptadecanoylcarnitine [mitochondria]

21427. (reversible) (No2) (HMR_2646_REVNo2)
   0.0190304 prot_P23786 [peroxisome] + pmet_HMR_2646_REV [mitochondria] → CoA [mitochondria] + heptadecanoylcarnitine [mitochondria]

21428. (reversible) (No1) (HMR_2650_REVNo1)
   7.21501e-06 prot_P43155 [peroxisome] + pmet_HMR_2650_REV [mitochondria] → (10Z)-heptadecenoyl-CoA [mitochondria] + L-carnitine [mitochondria]

21429. (reversible) (No2) (HMR_2650_REVNo2)
   0.0190304 prot_P23786 [peroxisome] + pmet_HMR_2650_REV [mitochondria] → (10Z)-heptadecenoyl-CoA [mitochondria] + L-carnitine [mitochondria]

21430. (reversible) (No1) (HMR_2653_REVNo1)
   7.21501e-06 prot_P43155 [peroxisome] + pmet_HMR_2653_REV [mitochondria] → 9-heptadecenoyl-CoA [mitochondria] + L-carnitine [mitochondria]

21431. (reversible) (No2) (HMR_2653_REVNo2)
   0.0190304 prot_P23786 [peroxisome] + pmet_HMR_2653_REV [mitochondria] → 9-heptadecenoyl-CoA [mitochondria] + L-carnitine [mitochondria]

21432. (reversible) (No1) (HMR_2656_REVNo1)
   7.21501e-06 prot_P43155 [peroxisome] + pmet_HMR_2656_REV [mitochondria] → CoA [mitochondria] + stearoylcarnitine [mitochondria]

21433. (reversible) (No2) (HMR_2656_REVNo2)
   0.0190304 prot_P23786 [peroxisome] + pmet_HMR_2656_REV [mitochondria] → CoA [mitochondria] + stearoylcarnitine [mitochondria]

21434. (reversible) (No1) (HMR_2659_REVNo1)
   7.21501e-06 prot_P43155 [peroxisome] + pmet_HMR_2659_REV [mitochondria] → (13Z)-octadecenoyl-CoA [mitochondria] + L-carnitine [mitochondria]

21435. (reversible) (No2) (HMR_2659_REVNo2)
   0.0190304 prot_P23786 [peroxisome] + pmet_HMR_2659_REV [mitochondria] → (13Z)-octadecenoyl-CoA [mitochondria] + L-carnitine [mitochondria]

21436. (reversible) (No1) (HMR_2662_REVNo1)
   7.21501e-06 prot_P43155 [peroxisome] + pmet_HMR_2662_REV [mitochondria] → CoA [mitochondria] + octadecenoylcarnitine(7) [mitochondria]

21437. (reversible) (No2) (HMR_2662_REVNo2)
   0.0190304 prot_P23786 [peroxisome] + pmet_HMR_2662_REV [mitochondria] → CoA [mitochondria] + octadecenoylcarnitine(7) [mitochondria]

21438. (reversible) (No1) (HMR_2665_REVNo1)
   7.21501e-06 prot_P43155 [peroxisome] + pmet_HMR_2665_REV [mitochondria] → CoA [mitochondria] + L-oleoylcarnitine [mitochondria]

21439. (reversible) (No2) (HMR_2665_REVNo2)
   0.0190304 prot_P23786 [peroxisome] + pmet_HMR_2665_REV [mitochondria] → CoA [mitochondria] + L-oleoylcarnitine [mitochondria]

21440. (reversible) (No1) (HMR_2668_REVNo1)
   7.21501e-06 prot_P43155 [peroxisome] + pmet_HMR_2668_REV [mitochondria] → (9E)-octadecenoyl-CoA [mitochondria] + L-carnitine [mitochondria]

21441. (reversible) (No2) (HMR_2668_REVNo2)
   0.0190304 prot_P23786 [peroxisome] + pmet_HMR_2668_REV [mitochondria] → (9E)-octadecenoyl-CoA [mitochondria] + L-carnitine [mitochondria]

21442. (reversible) (No1) (HMR_2671_REVNo1)
   7.21501e-06 prot_P43155 [peroxisome] + pmet_HMR_2671_REV [mitochondria] → (7Z)-octadecenoyl-CoA [mitochondria] + L-carnitine [mitochondria]

21443. (reversible) (No2) (HMR_2671_REVNo2)
   0.0190304 prot_P23786 [peroxisome] + pmet_HMR_2671_REV [mitochondria] → (7Z)-octadecenoyl-CoA [mitochondria] + L-carnitine [mitochondria]

21444. (reversible) (No1) (HMR_2674_REVNo1)
   7.21501e-06 prot_P43155 [peroxisome] + pmet_HMR_2674_REV [mitochondria] → (6Z,9Z)-octadecadienoyl-CoA [mitochondria] + L-carnitine [mitochondria]

21445. (reversible) (No2) (HMR_2674_REVNo2)
   0.0190304 prot_P23786 [peroxisome] + pmet_HMR_2674_REV [mitochondria] → (6Z,9Z)-octadecadienoyl-CoA [mitochondria] + L-carnitine [mitochondria]

21446. (reversible) (No1) (HMR_2677_REVNo1)
   7.21501e-06 prot_P43155 [peroxisome] + pmet_HMR_2677_REV [mitochondria] → CoA [mitochondria] + nonadecanoylcarnitine [mitochondria]

21447. (reversible) (No2) (HMR_2677_REVNo2)
   0.0190304 prot_P23786 [peroxisome] + pmet_HMR_2677_REV [mitochondria] → CoA [mitochondria] + nonadecanoylcarnitine [mitochondria]

21448. (reversible) (No1) (HMR_2680_REVNo1)
   7.21501e-06 prot_P43155 [peroxisome] + pmet_HMR_2680_REV [mitochondria] → CoA [mitochondria] + eicosanoylcarnitine [mitochondria]

21449. (reversible) (No2) (HMR_2680_REVNo2)
   0.0190304 prot_P23786 [peroxisome] + pmet_HMR_2680_REV [mitochondria] → CoA [mitochondria] + eicosanoylcarnitine [mitochondria]

21450. (reversible) (No1) (HMR_2683_REVNo1)
   7.21501e-06 prot_P43155 [peroxisome] + pmet_HMR_2683_REV [mitochondria] → (13Z)-eicosenoyl-CoA [mitochondria] + L-carnitine [mitochondria]

21451. (reversible) (No2) (HMR_2683_REVNo2)
   0.0190304 prot_P23786 [peroxisome] + pmet_HMR_2683_REV [mitochondria] → (13Z)-eicosenoyl-CoA [mitochondria] + L-carnitine [mitochondria]

21452. (reversible) (No1) (HMR_2686_REVNo1)
   7.21501e-06 prot_P43155 [peroxisome] + pmet_HMR_2686_REV [mitochondria] → (11Z)-eicosenoyl-CoA [mitochondria] + L-carnitine [mitochondria]

21453. (reversible) (No2) (HMR_2686_REVNo2)
   0.0190304 prot_P23786 [peroxisome] + pmet_HMR_2686_REV [mitochondria] → (11Z)-eicosenoyl-CoA [mitochondria] + L-carnitine [mitochondria]

21454. (reversible) (No1) (HMR_2689_REVNo1)
   7.21501e-06 prot_P43155 [peroxisome] + pmet_HMR_2689_REV [mitochondria] → 9-eicosenoyl-CoA [mitochondria] + L-carnitine [mitochondria]

21455. (reversible) (No2) (HMR_2689_REVNo2)
   0.0190304 prot_P23786 [peroxisome] + pmet_HMR_2689_REV [mitochondria] → 9-eicosenoyl-CoA [mitochondria] + L-carnitine [mitochondria]

21456. (reversible) (No1) (HMR_2692_REVNo1)
   7.21501e-06 prot_P43155 [peroxisome] + pmet_HMR_2692_REV [mitochondria] → (8Z,11Z)-eicosadienoyl-CoA [mitochondria] + L-carnitine [mitochondria]

21457. (reversible) (No2) (HMR_2692_REVNo2)
   0.0190304 prot_P23786 [peroxisome] + pmet_HMR_2692_REV [mitochondria] → (8Z,11Z)-eicosadienoyl-CoA [mitochondria] + L-carnitine [mitochondria]

21458. (reversible) (No1) (HMR_2697_REVNo1)
   7.21501e-06 prot_P43155 [peroxisome] + pmet_HMR_2697_REV [mitochondria] → (5Z,8Z,11Z)-eicosatrienoyl-CoA [mitochondria] + L-carnitine [mitochondria]

21459. (reversible) (No2) (HMR_2697_REVNo2)
   0.0190304 prot_P23786 [peroxisome] + pmet_HMR_2697_REV [mitochondria] → (5Z,8Z,11Z)-eicosatrienoyl-CoA [mitochondria] + L-carnitine [mitochondria]

21460. (reversible) (No1) (HMR_2701_REVNo1)
   7.21501e-06 prot_P43155 [peroxisome] + pmet_HMR_2701_REV [mitochondria] → CoA [mitochondria] + heneicosanoylcarnitine [mitochondria]

21461. (reversible) (No2) (HMR_2701_REVNo2)
   0.0190304 prot_P23786 [peroxisome] + pmet_HMR_2701_REV [mitochondria] → CoA [mitochondria] + heneicosanoylcarnitine [mitochondria]

21462. (reversible) (No1) (HMR_2704_REVNo1)
   7.21501e-06 prot_P43155 [peroxisome] + pmet_HMR_2704_REV [mitochondria] → CoA [mitochondria] + docosanoylcarnitine [mitochondria]

21463. (reversible) (No2) (HMR_2704_REVNo2)
   0.0190304 prot_P23786 [peroxisome] + pmet_HMR_2704_REV [mitochondria] → CoA [mitochondria] + docosanoylcarnitine [mitochondria]

21464. (reversible) (No1) (HMR_2707_REVNo1)
   7.21501e-06 prot_P43155 [peroxisome] + pmet_HMR_2707_REV [mitochondria] → (13Z)-docosenoyl-CoA [mitochondria] + L-carnitine [mitochondria]

21465. (reversible) (No2) (HMR_2707_REVNo2)
   0.0190304 prot_P23786 [peroxisome] + pmet_HMR_2707_REV [mitochondria] → (13Z)-docosenoyl-CoA [mitochondria] + L-carnitine [mitochondria]

21466. (reversible) (No1) (HMR_2710_REVNo1)
   7.21501e-06 prot_P43155 [peroxisome] + pmet_HMR_2710_REV [mitochondria] → (11Z)-docosenoyl-CoA [mitochondria] + L-carnitine [mitochondria]

21467. (reversible) (No2) (HMR_2710_REVNo2)
   0.0190304 prot_P23786 [peroxisome] + pmet_HMR_2710_REV [mitochondria] → (11Z)-docosenoyl-CoA [mitochondria] + L-carnitine [mitochondria]

21468. (reversible) (No1) (HMR_2713_REVNo1)
   7.21501e-06 prot_P43155 [peroxisome] + pmet_HMR_2713_REV [mitochondria] → CoA [mitochondria] + octadecatrienoylcarnitine [mitochondria]

21469. (reversible) (No2) (HMR_2713_REVNo2)
   0.0190304 prot_P23786 [peroxisome] + pmet_HMR_2713_REV [mitochondria] → CoA [mitochondria] + octadecatrienoylcarnitine [mitochondria]

21470. (reversible) (No1) (HMR_2716_REVNo1)
   7.21501e-06 prot_P43155 [peroxisome] + pmet_HMR_2716_REV [mitochondria] → (6Z,9Z,12Z,15Z)-octadecatetraenoyl-CoA [mitochondria] + L-carnitine [mitochondria]

21471. (reversible) (No2) (HMR_2716_REVNo2)
   0.0190304 prot_P23786 [peroxisome] + pmet_HMR_2716_REV [mitochondria] → (6Z,9Z,12Z,15Z)-octadecatetraenoyl-CoA [mitochondria] + L-carnitine [mitochondria]

21472. (reversible) (No1) (HMR_2719_REVNo1)
   7.21501e-06 prot_P43155 [peroxisome] + pmet_HMR_2719_REV [mitochondria] → (8Z,11Z,14Z,17Z)-eicosatetraenoyl-CoA [mitochondria] + L-carnitine [mitochondria]

21473. (reversible) (No2) (HMR_2719_REVNo2)
   0.0190304 prot_P23786 [peroxisome] + pmet_HMR_2719_REV [mitochondria] → (8Z,11Z,14Z,17Z)-eicosatetraenoyl-CoA [mitochondria] + L-carnitine [mitochondria]

21474. (reversible) (No1) (HMR_2724_REVNo1)
   7.21501e-06 prot_P43155 [peroxisome] + pmet_HMR_2724_REV [mitochondria] → (5Z,8Z,11Z,14Z,17Z)-eicosapentaenoyl-CoA [mitochondria] + L-carnitine [mitochondria]

21475. (reversible) (No2) (HMR_2724_REVNo2)
   0.0190304 prot_P23786 [peroxisome] + pmet_HMR_2724_REV [mitochondria] → (5Z,8Z,11Z,14Z,17Z)-eicosapentaenoyl-CoA [mitochondria] + L-carnitine [mitochondria]

21476. (reversible) (No1) (HMR_2729_REVNo1)
   7.21501e-06 prot_P43155 [peroxisome] + pmet_HMR_2729_REV [mitochondria] → (7Z,10Z,13Z,16Z,19Z)-docosapentaenoyl-CoA [mitochondria] + L-carnitine [mitochondria]

21477. (reversible) (No2) (HMR_2729_REVNo2)
   0.0190304 prot_P23786 [peroxisome] + pmet_HMR_2729_REV [mitochondria] → (7Z,10Z,13Z,16Z,19Z)-docosapentaenoyl-CoA [mitochondria] + L-carnitine [mitochondria]

21478. (reversible) (No1) (HMR_2732_REVNo1)
   7.21501e-06 prot_P43155 [peroxisome] + pmet_HMR_2732_REV [mitochondria] → (4Z,7Z,10Z,13Z,16Z,19Z)-docosahexaenoyl-CoA [mitochondria] + L-carnitine [mitochondria]

21479. (reversible) (No2) (HMR_2732_REVNo2)
   0.0190304 prot_P23786 [peroxisome] + pmet_HMR_2732_REV [mitochondria] → (4Z,7Z,10Z,13Z,16Z,19Z)-docosahexaenoyl-CoA [mitochondria] + L-carnitine [mitochondria]

21480. (reversible) (No1) (HMR_2735_REVNo1)
   7.21501e-06 prot_P43155 [peroxisome] + pmet_HMR_2735_REV [mitochondria] → (11Z,14Z,17Z)-eicosatrienoyl-CoA [mitochondria] + L-carnitine [mitochondria]

21481. (reversible) (No2) (HMR_2735_REVNo2)
   0.0190304 prot_P23786 [peroxisome] + pmet_HMR_2735_REV [mitochondria] → (11Z,14Z,17Z)-eicosatrienoyl-CoA [mitochondria] + L-carnitine [mitochondria]

21482. (reversible) (No1) (HMR_2738_REVNo1)
   7.21501e-06 prot_P43155 [peroxisome] + pmet_HMR_2738_REV [mitochondria] → 13,16,19-docosatrienoyl-CoA [mitochondria] + L-carnitine [mitochondria]

21483. (reversible) (No2) (HMR_2738_REVNo2)
   0.0190304 prot_P23786 [peroxisome] + pmet_HMR_2738_REV [mitochondria] → 13,16,19-docosatrienoyl-CoA [mitochondria] + L-carnitine [mitochondria]

21484. (reversible) (No1) (HMR_2741_REVNo1)
   7.21501e-06 prot_P43155 [peroxisome] + pmet_HMR_2741_REV [mitochondria] → 10,13,16,19-docosatetraenoyl-CoA [mitochondria] + L-carnitine [mitochondria]

21485. (reversible) (No2) (HMR_2741_REVNo2)
   0.0190304 prot_P23786 [peroxisome] + pmet_HMR_2741_REV [mitochondria] → 10,13,16,19-docosatetraenoyl-CoA [mitochondria] + L-carnitine [mitochondria]

21486. (reversible) (No1) (HMR_2750_REVNo1)
   7.21501e-06 prot_P43155 [peroxisome] + pmet_HMR_2750_REV [mitochondria] → CoA [mitochondria] + gamma-linolenoylcarnitine [mitochondria]

21487. (reversible) (No2) (HMR_2750_REVNo2)
   0.0190304 prot_P23786 [peroxisome] + pmet_HMR_2750_REV [mitochondria] → CoA [mitochondria] + gamma-linolenoylcarnitine [mitochondria]

21488. (reversible) (No1) (HMR_2754_REVNo1)
   7.21501e-06 prot_P43155 [peroxisome] + pmet_HMR_2754_REV [mitochondria] → CoA [mitochondria] + eicosatrienoylcarnitine [mitochondria]

21489. (reversible) (No2) (HMR_2754_REVNo2)
   0.0190304 prot_P23786 [peroxisome] + pmet_HMR_2754_REV [mitochondria] → CoA [mitochondria] + eicosatrienoylcarnitine [mitochondria]

21490. (reversible) (No1) (HMR_2758_REVNo1)
   7.21501e-06 prot_P43155 [peroxisome] + pmet_HMR_2758_REV [mitochondria] → arachidonyl-carnitine [mitochondria] + CoA [mitochondria]

21491. (reversible) (No2) (HMR_2758_REVNo2)
   0.0190304 prot_P23786 [peroxisome] + pmet_HMR_2758_REV [mitochondria] → arachidonyl-carnitine [mitochondria] + CoA [mitochondria]

21492. (reversible) (No1) (HMR_2761_REVNo1)
   7.21501e-06 prot_P43155 [peroxisome] + pmet_HMR_2761_REV [mitochondria] → (7Z,10Z,13Z,16Z)-docosatetraenoyl-CoA [mitochondria] + L-carnitine [mitochondria]

21493. (reversible) (No2) (HMR_2761_REVNo2)
   0.0190304 prot_P23786 [peroxisome] + pmet_HMR_2761_REV [mitochondria] → (7Z,10Z,13Z,16Z)-docosatetraenoyl-CoA [mitochondria] + L-carnitine [mitochondria]

21494. (reversible) (No1) (HMR_2766_REVNo1)
   7.21501e-06 prot_P43155 [peroxisome] + pmet_HMR_2766_REV [mitochondria] → (4Z,7Z,10Z,13Z,16Z)-docosapentaenoyl-CoA [mitochondria] + L-carnitine [mitochondria]

21495. (reversible) (No2) (HMR_2766_REVNo2)
   0.0190304 prot_P23786 [peroxisome] + pmet_HMR_2766_REV [mitochondria] → (4Z,7Z,10Z,13Z,16Z)-docosapentaenoyl-CoA [mitochondria] + L-carnitine [mitochondria]

21496. (reversible) (No1) (HMR_2770_REVNo1)
   7.21501e-06 prot_P43155 [peroxisome] + pmet_HMR_2770_REV [mitochondria] → (11Z,14Z)-eicosadienoyl-CoA [mitochondria] + L-carnitine [mitochondria]

21497. (reversible) (No2) (HMR_2770_REVNo2)
   0.0190304 prot_P23786 [peroxisome] + pmet_HMR_2770_REV [mitochondria] → (11Z,14Z)-eicosadienoyl-CoA [mitochondria] + L-carnitine [mitochondria]

21498. (reversible) (No1) (HMR_2773_REVNo1)
   7.21501e-06 prot_P43155 [peroxisome] + pmet_HMR_2773_REV [mitochondria] → (13Z,16Z)-docosadienoyl-CoA [mitochondria] + L-carnitine [mitochondria]

21499. (reversible) (No2) (HMR_2773_REVNo2)
   0.0190304 prot_P23786 [peroxisome] + pmet_HMR_2773_REV [mitochondria] → (13Z,16Z)-docosadienoyl-CoA [mitochondria] + L-carnitine [mitochondria]

21500. (reversible) (No1) (HMR_2776_REVNo1)
   7.21501e-06 prot_P43155 [peroxisome] + pmet_HMR_2776_REV [mitochondria] → 10,13,16-docosatrienoyl-CoA [mitochondria] + L-carnitine [mitochondria]

21501. (reversible) (No2) (HMR_2776_REVNo2)
   0.0190304 prot_P23786 [peroxisome] + pmet_HMR_2776_REV [mitochondria] → 10,13,16-docosatrienoyl-CoA [mitochondria] + L-carnitine [mitochondria]

21502. (reversible) (No1) (HMR_2906_REVNo1)
   0.0190304 prot_P50416 [peroxisome] + pmet_HMR_2906_REV [cytosol] → CoA [cytosol] + tricosanoylcarnitine [cytosol]

21503. (reversible) (No2) (HMR_2906_REVNo2)
   0.0190304 prot_Q8TCG5 [peroxisome] + pmet_HMR_2906_REV [cytosol] → CoA [cytosol] + tricosanoylcarnitine [cytosol]

21504. (reversible) (No3) (HMR_2906_REVNo3)
   0.0190304 prot_Q92523 [peroxisome] + pmet_HMR_2906_REV [cytosol] → CoA [cytosol] + tricosanoylcarnitine [cytosol]

21505. (reversible) (No1) (HMR_2909_REVNo1)
   0.0190304 prot_P50416 [peroxisome] + pmet_HMR_2909_REV [cytosol] → CoA [cytosol] + tetracosanoylcarnitine [cytosol]

21506. (reversible) (No2) (HMR_2909_REVNo2)
   0.0190304 prot_Q8TCG5 [peroxisome] + pmet_HMR_2909_REV [cytosol] → CoA [cytosol] + tetracosanoylcarnitine [cytosol]

21507. (reversible) (No3) (HMR_2909_REVNo3)
   0.0190304 prot_Q92523 [peroxisome] + pmet_HMR_2909_REV [cytosol] → CoA [cytosol] + tetracosanoylcarnitine [cytosol]

21508. (reversible) (No1) (HMR_2912_REVNo1)
   0.0190304 prot_P50416 [peroxisome] + pmet_HMR_2912_REV [cytosol] → (15Z)-tetracosenoyl-CoA [cytosol] + L-carnitine [cytosol]

21509. (reversible) (No2) (HMR_2912_REVNo2)
   0.0190304 prot_Q8TCG5 [peroxisome] + pmet_HMR_2912_REV [cytosol] → (15Z)-tetracosenoyl-CoA [cytosol] + L-carnitine [cytosol]

21510. (reversible) (No3) (HMR_2912_REVNo3)
   0.0190304 prot_Q92523 [peroxisome] + pmet_HMR_2912_REV [cytosol] → (15Z)-tetracosenoyl-CoA [cytosol] + L-carnitine [cytosol]

21511. (reversible) (No1) (HMR_2915_REVNo1)
   0.0190304 prot_P50416 [peroxisome] + pmet_HMR_2915_REV [cytosol] → CoA [cytosol] + hexacosanoylcarnitine [cytosol]

21512. (reversible) (No2) (HMR_2915_REVNo2)
   0.0190304 prot_Q8TCG5 [peroxisome] + pmet_HMR_2915_REV [cytosol] → CoA [cytosol] + hexacosanoylcarnitine [cytosol]

21513. (reversible) (No3) (HMR_2915_REVNo3)
   0.0190304 prot_Q92523 [peroxisome] + pmet_HMR_2915_REV [cytosol] → CoA [cytosol] + hexacosanoylcarnitine [cytosol]

21514. (reversible) (No1) (HMR_2918_REVNo1)
   0.0190304 prot_P50416 [peroxisome] + pmet_HMR_2918_REV [cytosol] → CoA [cytosol] + hexacosenoylcarnitine [cytosol]

21515. (reversible) (No2) (HMR_2918_REVNo2)
   0.0190304 prot_Q8TCG5 [peroxisome] + pmet_HMR_2918_REV [cytosol] → CoA [cytosol] + hexacosenoylcarnitine [cytosol]

21516. (reversible) (No3) (HMR_2918_REVNo3)
   0.0190304 prot_Q92523 [peroxisome] + pmet_HMR_2918_REV [cytosol] → CoA [cytosol] + hexacosenoylcarnitine [cytosol]

21517. (reversible) (No1) (HMR_2921_REVNo1)
   0.0190304 prot_P50416 [peroxisome] + pmet_HMR_2921_REV [cytosol] → (9Z,12Z,15Z,18Z,21Z)-tetracosapentaenoyl-CoA [cytosol] + L-carnitine [cytosol]

21518. (reversible) (No2) (HMR_2921_REVNo2)
   0.0190304 prot_Q8TCG5 [peroxisome] + pmet_HMR_2921_REV [cytosol] → (9Z,12Z,15Z,18Z,21Z)-tetracosapentaenoyl-CoA [cytosol] + L-carnitine [cytosol]

21519. (reversible) (No3) (HMR_2921_REVNo3)
   0.0190304 prot_Q92523 [peroxisome] + pmet_HMR_2921_REV [cytosol] → (9Z,12Z,15Z,18Z,21Z)-tetracosapentaenoyl-CoA [cytosol] + L-carnitine [cytosol]

21520. (reversible) (No1) (HMR_2924_REVNo1)
   0.0190304 prot_P50416 [peroxisome] + pmet_HMR_2924_REV [cytosol] → (9Z,12Z,15Z,18Z)-tetracosatetraenoyl-CoA [cytosol] + L-carnitine [cytosol]

21521. (reversible) (No2) (HMR_2924_REVNo2)
   0.0190304 prot_Q8TCG5 [peroxisome] + pmet_HMR_2924_REV [cytosol] → (9Z,12Z,15Z,18Z)-tetracosatetraenoyl-CoA [cytosol] + L-carnitine [cytosol]

21522. (reversible) (No3) (HMR_2924_REVNo3)
   0.0190304 prot_Q92523 [peroxisome] + pmet_HMR_2924_REV [cytosol] → (9Z,12Z,15Z,18Z)-tetracosatetraenoyl-CoA [cytosol] + L-carnitine [cytosol]

21523. (reversible) (No1) (HMR_2927_REVNo1)
   0.0190304 prot_P50416 [peroxisome] + pmet_HMR_2927_REV [cytosol] → (6Z,9Z,12Z,15Z,18Z)-tetracosapentaenoyl-CoA [cytosol] + L-carnitine [cytosol]

21524. (reversible) (No2) (HMR_2927_REVNo2)
   0.0190304 prot_Q8TCG5 [peroxisome] + pmet_HMR_2927_REV [cytosol] → (6Z,9Z,12Z,15Z,18Z)-tetracosapentaenoyl-CoA [cytosol] + L-carnitine [cytosol]

21525. (reversible) (No3) (HMR_2927_REVNo3)
   0.0190304 prot_Q92523 [peroxisome] + pmet_HMR_2927_REV [cytosol] → (6Z,9Z,12Z,15Z,18Z)-tetracosapentaenoyl-CoA [cytosol] + L-carnitine [cytosol]

21526. (reversible) (No1) (HMR_2930_REVNo1)
   0.0190304 prot_P50416 [peroxisome] + pmet_HMR_2930_REV [cytosol] → (6Z,9Z,12Z,15Z,18Z,21Z)-tetracosahexaenoyl-CoA [cytosol] + L-carnitine [cytosol]

21527. (reversible) (No2) (HMR_2930_REVNo2)
   0.0190304 prot_Q8TCG5 [peroxisome] + pmet_HMR_2930_REV [cytosol] → (6Z,9Z,12Z,15Z,18Z,21Z)-tetracosahexaenoyl-CoA [cytosol] + L-carnitine [cytosol]

21528. (reversible) (No3) (HMR_2930_REVNo3)
   0.0190304 prot_Q92523 [peroxisome] + pmet_HMR_2930_REV [cytosol] → (6Z,9Z,12Z,15Z,18Z,21Z)-tetracosahexaenoyl-CoA [cytosol] + L-carnitine [cytosol]

21529. (reversible) (No1) (HMR_3272_REVNo1)
   5.68053e-08 prot_Q13011 [peroxisome] + pmet_HMR_3272_REV [mitochondria] → (2E)-dodecenoyl-CoA [mitochondria]

21530. (reversible) (No2) (HMR_3272_REVNo2)
   9.59674e-06 prot_P42126 [peroxisome] + pmet_HMR_3272_REV [mitochondria] → (2E)-dodecenoyl-CoA [mitochondria]

21531. (reversible) (No3) (HMR_3272_REVNo3)
   9.59674e-06 prot_O75521 [peroxisome] + pmet_HMR_3272_REV [mitochondria] → (2E)-dodecenoyl-CoA [mitochondria]

21532. (reversible) (No1) (HMR_3239_REVNo1)
   5.68053e-08 prot_Q13011 [peroxisome] + pmet_HMR_3239_REV [mitochondria] → (2E)-dodecenoyl-CoA [mitochondria]

21533. (reversible) (No2) (HMR_3239_REVNo2)
   9.59674e-06 prot_P42126 [peroxisome] + pmet_HMR_3239_REV [mitochondria] → (2E)-dodecenoyl-CoA [mitochondria]

21534. (reversible) (No3) (HMR_3239_REVNo3)
   9.59674e-06 prot_O75521 [peroxisome] + pmet_HMR_3239_REV [mitochondria] → (2E)-dodecenoyl-CoA [mitochondria]

21535. (reversible) (No1) (HMR_3298_REVNo1)
   9.59674e-06 prot_P42126 [peroxisome] + pmet_HMR_3298_REV [mitochondria] → (2E)-decenoyl-CoA [mitochondria]

21536. (reversible) (No2) (HMR_3298_REVNo2)
   9.59674e-06 prot_O75521 [peroxisome] + pmet_HMR_3298_REV [mitochondria] → (2E)-decenoyl-CoA [mitochondria]

21537. (reversible) (No1) (HMR_1181_REVNo1)
   2.79517e-05 prot_Q16698 [peroxisome] + pmet_HMR_1181_REV [mitochondria] → 6(R)-hydroxy-tetradeca-(2E,4E,8Z)-trienoate [mitochondria] + H+ [mitochondria] + NADPH [mitochondria]

21538. (reversible) (No2) (HMR_1181_REVNo2)
   2.79517e-05 prot_Q9NUI1 [peroxisome] + pmet_HMR_1181_REV [mitochondria] → 6(R)-hydroxy-tetradeca-(2E,4E,8Z)-trienoate [mitochondria] + H+ [mitochondria] + NADPH [mitochondria]

21539. (reversible) (No1) (HMR_1219_REVNo1)
   6.62933e-06 prot_P40939 [peroxisome] + pmet_HMR_1219_REV [mitochondria] → 3(S),8(S)-dihydroxy-(6E,10Z)-hexadecadienoate [mitochondria]

21540. (reversible) (No2) (HMR_1219_REVNo2)
   4.90167e-08 prot_P30084 [peroxisome] + pmet_HMR_1219_REV [mitochondria] → 3(S),8(S)-dihydroxy-(6E,10Z)-hexadecadienoate [mitochondria]

21541. (reversible) (No1) (HMR_1220_REVNo1)
   1.34745e-05 prot_Q99714 [peroxisome] + pmet_HMR_1220_REV [mitochondria] → 3(S),8(S)-dihydroxy-(6E,10Z)-hexadecadienoate [mitochondria] + NAD+ [mitochondria]

21542. (reversible) (No2) (HMR_1220_REVNo2)
   6.62933e-06 prot_P40939 [peroxisome] + pmet_HMR_1220_REV [mitochondria] → 3(S),8(S)-dihydroxy-(6E,10Z)-hexadecadienoate [mitochondria] + NAD+ [mitochondria]

21543. (reversible) (No3) (HMR_1220_REVNo3)
   5.44662e-07 prot_Q16836 [peroxisome] + pmet_HMR_1220_REV [mitochondria] → 3(S),8(S)-dihydroxy-(6E,10Z)-hexadecadienoate [mitochondria] + NAD+ [mitochondria]

21544. (reversible) (No1) (HMR_1221_REVNo1)
   6.62933e-06 prot_P40939 [peroxisome] + pmet_HMR_1221_REV [mitochondria] → 3-oxo-8(S)-hydroxy-hexadeca-(6E,10Z)-dienoate [mitochondria] + CoA [mitochondria]

21545. (reversible) (No2) (HMR_1221_REVNo2)
   0.000198413 prot_P55084 [peroxisome] + pmet_HMR_1221_REV [mitochondria] → 3-oxo-8(S)-hydroxy-hexadeca-(6E,10Z)-dienoate [mitochondria] + CoA [mitochondria]

21546. (reversible) (No3) (HMR_1221_REVNo3)
   0.000198413 prot_P42765 [peroxisome] + pmet_HMR_1221_REV [mitochondria] → 3-oxo-8(S)-hydroxy-hexadeca-(6E,10Z)-dienoate [mitochondria] + CoA [mitochondria]

21547. (reversible) (No1) (HMR_1222_REVNo1)
   2.79517e-05 prot_Q16698 [peroxisome] + pmet_HMR_1222_REV [mitochondria] → 6(S)-hydroxy-tetradeca-(2E,4E,8Z)-trienoate [mitochondria] + H+ [mitochondria] + NADPH [mitochondria]

21548. (reversible) (No2) (HMR_1222_REVNo2)
   2.79517e-05 prot_Q9NUI1 [peroxisome] + pmet_HMR_1222_REV [mitochondria] → 6(S)-hydroxy-tetradeca-(2E,4E,8Z)-trienoate [mitochondria] + H+ [mitochondria] + NADPH [mitochondria]

21549. (reversible) (No1) (HMR_1651_REVNo1)
   1.34745e-05 prot_Q99714 [peroxisome] + pmet_HMR_1651_REV [mitochondria] → (24R,25R)3alpha,7alpha,12alpha,24-tetrahydroxy-5beta-cholestanoyl-CoA [mitochondria] + NAD+ [mitochondria]

21550. (reversible) (No2) (HMR_1651_REVNo2)
   6.62933e-06 prot_P40939 [peroxisome] + pmet_HMR_1651_REV [mitochondria] → (24R,25R)3alpha,7alpha,12alpha,24-tetrahydroxy-5beta-cholestanoyl-CoA [mitochondria] + NAD+ [mitochondria]

21551. (reversible) (No3) (HMR_1651_REVNo3)
   5.44662e-07 prot_Q16836 [peroxisome] + pmet_HMR_1651_REV [mitochondria] → (24R,25R)3alpha,7alpha,12alpha,24-tetrahydroxy-5beta-cholestanoyl-CoA [mitochondria] + NAD+ [mitochondria]

21552. (reversible) (No1) (HMR_2003_REVNo1)
   0.000661376 prot_P52895 [peroxisome] + pmet_HMR_2003_REV [cytosol] → 3alpha-hydroxy-5alpha-pregnan-20-one [cytosol] + NADP+ [cytosol]